SRR9219941.asm1 (Gibbons-Lab/2021_microbiome_course_data), a genome-scale metabolic model of an organism or community that the file does not name: subsystems with one or two reactions
The model file names no subsystems; reactions are grouped by the subsystem or pathway that their identifiers have in BiGG, VMH, KEGG or MetaCyc, so a group may be only a fragment of its pathway.

Alternate Carbon
- H+ + L-Lactaldehyde + NADPH <=> 1,3-Propanediol + NADP+ in the cytosol. 1,3-propanediol dehydrogenase, encoded by k141_184_72.
- D-Mannose <=> D-Glucose in the cytosol. Manose epimerase, encoded by k141_2_26.

Pantothenate and CoA biosynthesis
- 2-Dehydropantoate <=> 3-Methyl-2-oxobutanoate + Formaldehyde in the cytosol. 2-dehydropantoate formaldehyde-lyase (3-methyl-2-oxobutanoate-forming) (EC 2.1.2.11, 4.1.2.12), encoded by k141_172_197.
- Beta-Alanine + ATP + (R)-Pantoate => AMP + H+ + (R)-Pantothenate + Diphosphate in the cytosol. Pantoate---beta-alanine ligase (EC 6.3.2.1), encoded by k141_172_196.

Ubiquinone and other terpenoid-quinone biosynthesis
- 2-Oxoglutarate + H+ + Isochorismate <=> 2-Succinyl-6-hydroxy-2,4-cyclohexadiene-1-carboxylate + CO2 + Pyruvate in the cytosol. 2 succinyl 6 hydroxy 2 4 cyclohexadiene 1 carboxylate synthase (EC 2.2.1.9, 2.5.1.64, 4.1.1.71, 4.1.3.-, 4.2.99.20), encoded by k141_185_113.
- All-trans-Heptaprenyl diphosphate + Isopentenyl diphosphate => All-trans-Octaprenyl diphosphate + Diphosphate in the cytosol. R05611, encoded by k141_105_115.

Alanine, aspartate and glutamate metabolism
- 2-Oxoglutarate + Beta-Alanine <=> L-Glutamate + Malonate semialdehyde in the cytosol. 3-Aminopropanoate 2-oxoglutarate aminotransferase, encoded by k141_165_93 or k141_224_45.

Aromatic Compounds Degradation, B Ketoadipate pathway
- 3-Oxoadipate + Succinyl-CoA => 3-Oxoadipyl-CoA + Succinate in the cytosol. 3-oxoadipate CoA-transferase (EC 2.8.3.6), encoded by k141_122_122 and k141_122_123.

Benzoate degradation
- CoA + 3-Oxoadipyl-CoA => Acetyl-CoA + Succinyl-CoA in the cytosol. 3-oxoadipyl-CoA thiolase (EC 2.3.1.16, 2.3.1.174), encoded by k141_199_28 or k141_254_10.

Urea cycle and metabolism of amino groups
- 4-Aminobutanal + H2O + NADP+ <=> 4-Aminobutanoate + 2 H+ + NADPH in the cytosol. 4-Aminobutyraldehyde:NAD+ oxidoreductase (EC 1.2.1.3), encoded by k141_25_30.

Cofactor and Prosthetic Group Biosynthesis, Thiamine Metabolism
- 4-Hydroxy-benzyl alcohol + NAD+ <=> 4-Hydroxybenzaldehyde + H+ + NADH in the cytosol. 4 hydroxy benzyl alcohol dehydrogenase, no gene assigned.

PHB byosynthesis
- Acetoacetyl-CoA + H+ + NADPH <=> (R)-3-Hydroxybutyryl-CoA + NADP+ in the cytosol. Acetoacetyl CoA reductase (EC 1.1.1.36), encoded by k141_79_24.

Aminosugars metabolism
- N-Acetyl-D-glucosamine 6-phosphate <=> N-Acetyl-D-glucosamine 1-phosphate in the cytosol. Phosphoacetylglucosamine mutase (EC 5.4.2.3), encoded by k141_105_104.

Amino acid metabolism: Valine, Leucine and Isoleucine biosynthesis
- 2-(alpha-Hydroxyethyl)thiamine diphosphate + Pyruvate => (S)-2-Acetolactate + Thiamine diphosphate in the cytosol. Acetolactate synthase (step 2), encoded by k141_172_143 or k141_172_144 or k141_172_177.

Alternate Carbon, Butanediol Metabolism
- R Acetoin + CoA + NAD+ => Acetaldehyde + Acetyl-CoA + H+ + NADH in the cytosol. Acetoin dehydrogenase, encoded by k141_172_179 or k141_45_96.

Vitamins & Cofactor Biosynthesis
- Adenosyl cobinamide + H2O <=> Adenosyl-cobyric acid + 1-Aminopropan-2-ol in the cytosol. MNXR85327 (EC 3.5.1.90), no gene assigned.

Thiamine metabolism
- 5-amino-1-(5-phospho-D-ribosyl)imidazole + 2 H+ => 4-Amino-5-hydroxymethyl-2-methylpyrimidine + Glycolaldehyde + Phosphate in the cytosol. 4 amino 5 hydroxymethyl 2 methylpyrimidine synthetase, encoded by k141_217_16.
- L-Cysteine + 1-deoxy-D-xylulose + Oxidized ferredoxin + L-Tyrosine => 4-Hydroxy-benzyl alcohol + 4-Methyl-5-(2-hydroxyethyl)-thiazole + CO2 + Reduced ferredoxin + H2O + 2 H+ + Ammonium + Pyruvate in the cytosol. Thiazole synthesis from xylulose, encoded by k141_217_12.

Coenzymes and prosthetic groups
- 5-amino-1-(5-phospho-D-ribosyl)imidazole + H2O => 4-Amino-5-hydroxymethyl-2-methylpyrimidine + Glycolaldehyde + 0.5 O2 + Phosphate in the cytosol. 4 amino 5 hydroxymethyl 2 methylpyrimidine synthetase, encoded by k141_217_16.
- Dethiobiotin + 2 Sulfur => Biotin + Hydrogen sulfide in the cytosol. Biotin synthase (EC 2.8.1.6), encoded by k141_26_4.

IMP Biosynthesis
- 5-amino-1-(5-phospho-D-ribosyl)imidazole + CO2 <=> 5-amino-1-(5-phospho-D-ribosyl)imidazole-4-carboxylate + H+ in the cytosol. Phosphoribosylaminoimidazole carboxylase (EC 4.1.1.21), encoded by k141_27_25 or (k141_27_24 and k141_27_25).

Stickland Reaction
- (S)-3-Methyl-2-oxopentanoate + L-Glutamate <=> 2-Oxoglutarate + L-Isoleucine in the cytosol. Branched-chain-amino-acid transaminase, encoded by k141_77_7.
- 2-Oxoglutarate + D-Alanine <=> D-Glutamate + Pyruvate in the cytosol. D-alanine transaminase (EC 2.6.1.21), encoded by k141_202_25 or k141_77_7.

Ubiquinone Biosynthesis
- 2-Demethylmenaquinone 8 + S-Adenosyl-L-methionine + H+ => S-Adenosyl-L-homocysteine + Menaquinol 8 in the cytosol. S-adenosylmethione:2-demthylmenaquinone methyltransferase (menaquinone 8), encoded by k141_77_65.

beta-Alanine metabolism
- L-Carnosine + H2O => Beta-Alanine + L-Histidine in the cytosol. Nalpha-(beta-alanyl)-L-histidine hydrolase IR, encoded by k141_232_21.
- Beta-Alanine + Pyruvate <=> L-Alanine + Malonate semialdehyde in the cytosol. B alanine pyruvate aminotransferase (EC 2.6.1.18), encoded by k141_26_3.

Cofactor and Prosthetic Group Biosynthesis, Pantothenate and CoA Biosynthesis
- ATP + H+ + Pantetheine 4'-phosphate => Dephospho-CoA + Diphosphate in the cytosol. ATP:pantetheine-4'-phosphate adenylyltransferase (EC 2.7.7.3), encoded by k141_121_40.

Urea cycle/amino group metabolism
- L-Arginine + H2O => Ornithine + Urea in the cytosol. Arginase (EC 3.5.3.1), encoded by k141_92_88.

ARG transport
- L-Arginine [extracellular space] + Ornithine [cytosol] <=> L-Arginine [cytosol] + Ornithine [extracellular space]. Arginine/ornithine antiporter, encoded by k141_91_51.

Alternate Carbon and Nitrogen source, Ectoine Metabolism
- L-2,4-Diaminobutanoate + 2-Oxoglutarate + H+ <=> L-Aspartate 4-semialdehyde + L-Glutamate in the cytosol. DABA aminotransferase, encoded by k141_224_45.
- L-Aspartate 4-semialdehyde + H2O + NADP+ => L-Aspartate + 2 H+ + NADPH in the cytosol. L aspartate semialdehyde dehydrogenase  NADP, encoded by k141_165_94.

ROS Detoxification
- 2 Hydrogen peroxide => 2 H2O + O2 in the cytosol. Catalase (EC 1.11.1.21, 1.11.1.6), encoded by k141_202_65 or k141_2_91.
- 2 H+ + 2 Superoxide anion => Hydrogen peroxide + O2 in the cytosol. Superoxide dismutase (EC 1.15.1.1), encoded by k141_129_10 or k141_2_57.

Glycerolipid Synthesis
- CDP-Diacylglycerol Hp specific + H2O => CMP + 2 H+ + Phosphatidic acid Hp specific in the cytosol. CDAPPA HP (EC 3.6.1.26), encoded by k141_2_67.
- CTP + H+ + Phosphatidic acid Hp specific <=> CDP-Diacylglycerol Hp specific + Diphosphate in the cytosol. DASYN HP (EC 2.7.7.41), encoded by k141_172_238.

Other Amino Acid Metabolism
- Choline + NAD+ => Betaine aldehyde + H+ + NADH in the cytosol. Choline dehydrogenase (EC 1.1.1.1), encoded by k141_142_25 or k141_25_31 or k141_89_176.
- H+ + Ammonium hydroxide <=> H2O + Ammonium in the cytosol. NH4OH dissociation, no gene assigned.

Carbon metabolism
- Carbon monoxide + 2 Oxidized ferredoxin + H2O <=> CO2 + 2 Reduced ferredoxin + 2 H+ in the cytosol. MNXR26399, encoded by k141_92_3 and k141_92_5.

Sulfite metabolism
- Hydrogen cyanide + Thiosulfate => H+ + Sulfite + Thiocyanate in the cytosol. Cyanide sulfurtransferase (EC 2.8.1.1), encoded by k141_165_87 or k141_202_40 or k141_244_29 or k141_33_3.
- Mercaptopyruvate + Sulfite => Pyruvate + Thiosulfate in the cytosol. 3-Mercaptopyruvate:Cyanide Sulfurtransferase, encoded by k141_202_40.

UTP/CTP de novo Synthesis
- (S)-Dihydroorotate + Menaquinone 6 => Menaquinol 6 + Orotate in the cytosol. DHORD3 (EC 1.3.3.1), encoded by k141_58_128.

Phenylacetyl-CoA pathway
- 1,2-Dihydroxy-1,2-dihydrophenylacetyl-CoA + CoA + 2 H2O => (3S)-3-Hydroxyadipyl-CoA + Acetyl-CoA + Hydrogen + H+ in the cytosol. 1,2-Dihydroxy-1,2-dihydrophenylacetyl-CoA Hydratase/Isomerase/Ketothiolase complex, encoded by k141_199_18 and k141_199_25 and k141_199_28.
- (3S)-3-Hydroxyadipyl-CoA => Hydrogen + 3-Oxoadipyl-CoA in the cytosol. 3-hydroxyadipyl-CoA dehydrogenase, encoded by k141_199_24 and k141_199_26.

Alternate Carbon, Ascorbate and Aldarate Metabolism
- 2,5-diketo-D-gluconate + H+ + NADPH => 2-Dehydro-D-gluconate + NADP+ in the cytosol. 2 5 diketo D gluconate reductase, encoded by k141_66_2.

Methionine Salvage
- 2,3-diketo-5-methylthio-1-phosphopentane + H2O => 1,2-Dihydroxy-5-(methylthio)pent-1-en-3-one + Phosphate in the cytosol. Enolase-phosphatase E1 (EC 3.1.3.77), no gene assigned.

Methane metabolism
- Formate + NAD+ => CO2 + NADH in the cytosol. Formate dehydrogenase (EC 1.2.1.2), encoded by k141_165_40 or k141_223_44 or k141_60_5 or k141_89_175 or k141_91_34 or (k141_2_44 and k141_60_5) or (k141_2_39 and k141_2_40 and k141_2_41 and k141_2_42).

Photosynthesis
- 2 Reduced ferredoxin + H+ + NADP+ <=> 2 Oxidized ferredoxin + NADPH in the cytosol. Ferredoxin---NADP+ reductase (EC 1.18.1.2), encoded by k141_45_94 or (k141_45_94 and k141_58_130).

Cholesterol metabolism
- Farnesyl diphosphate + Isopentenyl diphosphate => Geranylgeranyl diphosphate + Diphosphate in the cytosol. Farnesyltranstransferase (EC 2.5.1.29), encoded by k141_105_115 or k141_172_236 or k141_89_76.

Putative Transporters
- D-Glucarate [extracellular space] + H+ [extracellular space] => D-Glucarate [cytosol] + H+ [cytosol]. D-glucarate transport via proton symport, reversible, encoded by k141_254_63.
- 4-Aminobutanoate [cytosol] + L-Glutamate [extracellular space] <=> 4-Aminobutanoate [extracellular space] + L-Glutamate [cytosol]. 4-aminobutyrate/glutamate antiport, encoded by k141_14_2.

Glucan Metabolism
- Beta-1,3/1,4-glucan (Barley, n=4, Glc beta1->3,4 Glc) + 3 H2O => 4 D-Glucose in the cytosol. Glucan hydrolysis by beta-1,4- and beta-1,3 glucosidase, encoded by k141_122_35.
- Beta-1,3/1,4-glucan (Barley, n=6, Glc beta1->3,4 Glc) + 5 H2O => 6 D-Glucose in the cytosol. Glucan hydrolysis by beta-1,4- and beta-1,3 glucosidase, encoded by k141_122_35.

Calvin cycle/Pentose phosphate pathway
- (R)-S-Lactoylglutathione <=> Reduced glutathione + Methylglyoxal in the cytosol. Glyoxalase I; Ni-dependent (EC 4.4.1.5), encoded by k141_129_15.

Hydrogen production
- H+ + NADPH <=> Hydrogen + NADP+ in the cytosol. Bidirectional [NiFe] Hydrogenase (EC 1.12.1.3, 1.12.1.5), encoded by k141_185_93 and k141_58_155.

Teichoic acid biosynthesis
- All trans Hexaprenyl diphosphate + Isopentenyl diphosphate => All-trans-Heptaprenyl diphosphate + Diphosphate in the cytosol. Trans-hexaprenyltranstransferase (EC 2.5.1.-), encoded by k141_105_115.

Tyrosine metabolism
- 2-Hydroxyhepta-2-4-dienedioate <=> 2-Oxohept-3-ene-1,7-dioate in the cytosol. 2-hydroxyhepta-2,4-diene-1,7-dioate isomerase, encoded by k141_67_16.
- 2-Oxohept-3-ene-1,7-dioate + H2O => 2,4-Dihydroxyhept-2-enedioate in the cytosol. 2-oxo-hept-3-ene-1,7-dioate hydratase (EC 4.2.1.-), encoded by k141_89_138.

Transport of unknown mechanism
- Isobutanol [cytosol] => Isobutanol [extracellular space]. IBTOLt, no gene assigned.
- Phosphate [cytosol] => Phosphate [extracellular space]. Inorganic phosphate exchange, diffusion, encoded by k141_184_51.

Citrate cycle (TCA cycle)
- Isocitrate + NAD+ <=> 2-Oxoglutarate + CO2 + NADH in the cytosol. Isocitrate dehydrogenase (NAD) (EC 1.1.1.286, 1.1.1.41), encoded by k141_62_5.

Fatty acid elongation
- Acetyl-CoA + 20 H+ + 7 Malonyl CoA + 14 NADPH => 7 CO2 + 8 CoA + 6 H2O + Hexadecanoate (n-C16:0) + 14 NADP+ in the cytosol. B-ketoacyl synthetase (palmitate, n-C16:0) (EC 2.3.1.41, 2.3.1.85), encoded by k141_75_20 or (k141_62_46 and k141_62_50) or (k141_168_3 and k141_62_46 and k141_62_48 and k141_62_49) or (k141_129_48 and k141_172_243 and k141_62_46 and k141_62_48 and k141_62_49 and k141_62_50).

Laminarine Metabolism
- H2O + Laminaribiose => 2 D-Glucose in the cytosol. Laminaribiase, encoded by k141_122_35.

Cofactor and Prosthetic Group Biosynthesis, Terpenoid backbone biosynthesis
- 2-C-methyl-D-erythritol 4-phosphate + CTP + H+ => 4-(cytidine 5'-diphospho)-2-C-methyl-D-erythritol + Diphosphate in the cytosol. 2-C-methyl-D-erythritol 4-phosphate cytidylyltransferase, encoded by k141_165_13.

Inositol phosphate metabolism
- D-Glucose 6-phosphate => 1D-myo-Inositol 1-phosphate in the cytosol. Myo Inositol 1 phosphate synthase (EC 5.5.1.4), encoded by k141_185_20.

1 2 Propanediol Catabolism
- CoA + NAD+ + Propanal => H+ + NADH + Propanoyl-CoA in the cytosol. Methylmalonate-semialdehyde dehydrogenase (propanol) (EC 1.2.1.87), encoded by k141_39_49 or k141_89_137.

Inositol Metabolism
- CoA + Malonate semialdehyde + NAD+ => Acetyl-CoA + CO2 + NADH in the cytosol. Methylmalonate-semialdehyde dehydrogenase (malonic semialdehyde) (EC 1.2.1.18, 1.2.1.27), encoded by k141_39_49.

Mannitol Metabolism
- D-Mannitol + NAD+ => D-Fructose + H+ + NADH in the cytosol. Mannitol dehydrogenase (fructose) (EC 1.1.1.11, 1.1.1.67), encoded by k141_172_24.
- D-Mannitol + NAD+ <=> H+ + D-Mannose + NADH in the cytosol. Mannitol dehydrogenase (EC 1.1.1.255), encoded by k141_172_24.

Cofactor biosynthesis: Folate biosynthesis
- 2 H+ + 5,10-Methylenetetrahydrofolate + NADPH => 5-Methyltetrahydrofolate + NADP+ in the cytosol. 5, 10 methylenetetrahydrofolate reductase NADPH (EC 1.5.1.20), encoded by k141_223_108.

Nitrite metabolism
- Reduced ferredoxin + 2 H+ + Nitrate => Oxidized ferredoxin + H2O + Nitrite in the cytosol. NAR_syn_2, encoded by k141_91_34.
- Nitrate + Reduced thioredoxin => H2O + Nitrite + Oxidized thioredoxin in the cytosol. NTRARz, encoded by k141_45_25.

Other
- H+ + Ammonia <=> Ammonium in the cytosol. Ammomnium proton dissociation, spontaneous (no gene).

NO3 transport
- Nitrate [extracellular space] <=> Nitrate [cytosol]. Nitrate transport, extracellular, encoded by k141_185_132.

Biomass and maintenance functions
- ATP + H2O => ADP + H+ + Phosphate in the cytosol. Nucleoside-triphosphatase (ATP) (EC 3.6.1.15, 3.6.1.3, 3.6.1.5, 3.6.1.8, 3.6.3.1, 3.6.3.10, 3.6.3.11, 3.6.3.12, 3.6.3.14, 3.6.3.15, 3.6.3.16, 3.6.3.17, 3.6.3.18, 3.6.3.19, 3.6.3.2, 3.6.3.20, 3.6.3.21, 3.6.3.22, 3.6.3.23, 3.6.3.24, 3.6.3.25, 3.6.3.26, 3.6.3.27, 3.6.3.28, 3.6.3.29, 3.6.3.3, 3.6.3.30, 3.6.3.31, 3.6.3.32, 3.6.3.33, 3.6.3.34, 3.6.3.35, 3.6.3.36, 3.6.3.37, 3.6.3.38, 3.6.3.39, 3.6.3.4, 3.6.3.40, 3.6.3.41, 3.6.3.42, 3.6.3.43, 3.6.3.44, 3.6.3.46, 3.6.3.47, 3.6.3.48, 3.6.3.49, 3.6.3.5, 3.6.3.50, 3.6.3.51, 3.6.3.52, 3.6.3.53, 3.6.3.54, 3.6.3.6, 3.6.3.7, 3.6.3.8, 3.6.3.9, 3.6.4.1, 3.6.4.10, 3.6.4.11, 3.6.4.12, 3.6.4.13, 3.6.4.2, 3.6.4.3, 3.6.4.4, 3.6.4.5, 3.6.4.6, 3.6.4.7, 3.6.4.8, 3.6.4.9), encoded by k141_45_70 or k141_79_109.
- ATP + H2O => ADP + H+ + Phosphate in the cytosol. ATP maintenance requirement (EC 3.6.1.15, 3.6.1.3, 3.6.1.5), no gene assigned.

Porphyrin and chlorophyll metabolism
- Dihydrosirohydrochlorin + NADP+ => H+ + NADPH + Sirohydrochlorin in the cytosol. PC2DHG, encoded by k141_33_59.

Gluconeogenesis
- H+ + Lipoamide + Pyruvate => S-Acetyldihydrolipoamide + CO2 in the cytosol. Pyruvate dehydrogenase (lipoamide) (EC 1.2.4.1), encoded by k141_172_177 or (k141_172_177 and k141_206_25) or (k141_158_6 and k141_172_177 and k141_206_25).
- S-Acetyldihydrolipoamide + CoA <=> Acetyl-CoA + Dihydrolipoamide in the cytosol. Pyruvate dehydrogenase (dihydrolipoamide) reversible (EC 2.3.1.12, 2.3.1.168), encoded by k141_172_178 or k141_206_25.

Aromatic Compounds Degradation, Phenylacetyl CoA Catabolom
- Phenylethyl alcohol + Pyrroloquinoline-quinone + H+ => Phenylacetaldehyde + Reduced pyrroloquinoline-quinone in the periplasm. PhenylethylalcoholPQQ oxidoreductase, encoded by k141_172_187.

Pyruvate metabolism/TCA Reactions
- Bicarbonate + Phosphoenolpyruvate => Oxaloacetate + Phosphate in the cytosol. Phosphoenolpyruvate carboxylase, encoded by k141_2_105.

Glyoxylate Biosynthesis
- L 1 Pyrroline 3 hydroxy 5 carboxylate + H2O + H+ <=> L 4 Hydroxyglutamate semialdehyde in the cytosol. PHCHGS, no gene assigned.

Aromatic Compounds Degradation, Homogentisate pathway
- O2 + L-Phenylalanine + Tetrahydromonapterin => Dihydromonapterin + H2O + L-Tyrosine in the cytosol. L Phenylalanine tetrahydrobiopterinoxygen oxidoreductase  Tetrahydromonapterin, no gene assigned.

Phosphonate and phosphate metabolism
- H2O + NAD+ + Phosphonate <=> 3 H+ + NADH + Phosphate in the cytosol. PHNO, encoded by k141_223_22 or k141_223_23.

CoA Biosynthesis
- D-4'-Phosphopantothenate + ATP + L-Cysteine => N-((R)-4-Phosphopantothenoyl)-L-cysteine + AMP + H+ + Diphosphate in the cytosol. 4'-Phosphopantothenate:L-cysteine ligase (EC 6.3.2.5), encoded by k141_121_45.

Amino acid metabolism: Proline and Arginine metabolism
- 2-Oxoglutarate + O2 + L-Proline => Trans 4 Hydroxy L proline + CO2 + Succinate in the cytosol. Prolyl 4-hydroxylase (EC 1.14.11.2), no gene assigned.

Translation
- Alpha-D-Ribose 5-phosphate + Uracil => H2O + Pseudouridine 5 phosphate in the cytosol. Pseudouridylate synthase, encoded by k141_34_2 or k141_62_55.

Vitamin B6 metabolism
- O2 + Pyridoxine => Hydrogen peroxide + Pyridoxal in the cytosol. Pyridoxine oxidase (EC 1.1.3.12, 1.4.3.5), encoded by k141_89_176.
- H+ + NADPH + Pyridoxal => NADP+ + Pyridoxine in the cytosol. Pyridoxine:NADP+ 4-oxidoreductase (EC 1.1.1.65), encoded by k141_202_26 or k141_89_78.

Raffinose Metabolism
- H2O + Raffinose => D-Fructose + Melibiose in the cytosol. Raffinose hydrolyzing enzyme (EC 3.2.1.26), no gene assigned.

siderophore biosynthesis
- Isochorismate => Pyruvate + Salicylate in the cytosol. Salicylate synthase (EC 4.2.99.21), encoded by k141_75_27.

superoxide radicals degradation
- 2 H+ + 2 Superoxide anion => Hydrogen peroxide + O2 in the periplasm. Superoxide dismutase (EC 1.15.1.1), encoded by k141_129_20.

FUM transport
- Fumarate [extracellular space] + Succinate [cytosol] <=> Fumarate [cytosol] + Succinate [extracellular space]. Succinate:fumarate antiporter, encoded by k141_79_134.

Sulfur Cysteine and methionine metabolism
- 6 Reduced ferredoxin + 8 H+ + Sulfite => 6 Oxidized ferredoxin + 3 H2O + Hydrogen sulfide in the cytosol. Ferredoxin-sulfite reductase (EC 1.8.7.1), encoded by k141_254_89.

Aminosugar metabolism
- H2O + UDP-N-acetyl-D-glucosamine <=> N-Acetyl-D-mannosamine + H+ + UDP in the cytosol. UDP-N-acetyl-D-glucosamine 2-epimerase (Hydrolysis) (EC 3.2.1.183, 5.1.3.14, 5.1.3.7), encoded by k141_121_25 or k141_77_22.
- UDP-N-acetyl-D-glucosamine <=> UDP-N-acetyl-D-galactosamine in the cytosol. UDP-N-acetylglucosamine 4-epimerase (EC 5.1.3.2, 5.1.3.7), encoded by k141_121_25 or k141_206_51 or k141_253_2.

UREA CYCLE
- H2O + 2 H+ + Urea => CO2 + 2 Ammonium in the cytosol. Urease (EC 3.5.1.5), encoded by k141_165_34.